# ABC transporters - Escherichia coli LY180
KEGG pathway ecol02010
Organism: Escherichia coli LY180 (Prokaryotes > Bacteria > Enterobacteria > Escherichia)
Derived from the reference map by orthology, which does not show that the pathway is active here.
Class: Environmental Information Processing > Membrane transport

The ATP-binding cassette (ABC) transporters form one of the largest known protein families, and are widespread in bacteria, archaea, and eukaryotes. They couple ATP hydrolysis to active transport of a wide variety of substrates such as ions, sugars, lipids, sterols, peptides, proteins, and drugs. The structure of a prokaryotic ABC transporter usually consists of three components; typically two integral membrane proteins each having six transmembrane segments, two peripheral proteins that bind and hydrolyze ATP, and a periplasmic (or lipoprotein) substrate-binding protein. Many of the genes for the three components form operons as in fact observed in many bacterial and archaeal genomes. On the other hand, in a typical eukaryotic ABC transporter, the membrane spanning protein and the ATP-binding protein are fused, forming a multi-domain protein with the membrane-spanning domain (MSD) and the nucleotide-binding domain (NBD).

## Interactions and regulation (reference wiring, genes placed by orthology)
- Key: -> activation, -| inhibition, => induced expression, =| repressed expression, --- binding, -+- dissociation, ..> indirect effect, -/- lost interaction, ... state change.
- Sulfate/Thiosulfate is linked to the complex of LY180_12460 [cysA] + cysW + LY180_12470 [cysU] + LY180_12475 [cysP] (relation type not given)
- Taurine is linked to the complex of ssuB + LY180_02220 [tauC] + tauA (relation type not given)
- Alkanesulfonate is linked to the complex of potA + ssuC + LY180_04920 [ssuA] (relation type not given)
- Spermidine/Putrescine is linked to the complex of potA + potB + potC + potD (relation type not given)
- Thiamine is linked to the complex of ssuB + thiP + tbpA (relation type not given)
- Molybdate is linked to the complex of LY180_04005 [modF] + modC + modB + modA (relation type not given)
- Putrescine is linked to the complex of LY180_04510 [potI] + potA + LY180_04495 [potF] + LY180_04505 [potH] (relation type not given)
- Maltose/Maltodextrin is linked to the complex of LY180_21195 [malK]/LY180_06710 [msmX] + malG + malF + malE (relation type not given)
- Betaine/Choline/L-Proline is linked to the complex of LY180_13560 [proV] + LY180_13565 [proW] + proX (relation type not given)
- Betaine/Choline/L-Proline is linked to the complex of LY180_11135 [opuA] + LY180_11130 [opuBD]/LY180_11140 [opuBD] + LY180_11145 [opuC] (relation type not given)
- Galactose oligosaccharide/Cyclomaltodextrin/Maltodextrin is linked to LY180_21195 [malK]/LY180_06710 [msmX] (relation type not given)
- Melibiose/Raffinose/Isomaltotriose is linked to LY180_06710 [msmX] (relation type not given)
- Mannitol/D-Sorbitol is linked to LY180_21195 [malK]/LY180_06710 [msmX] (relation type not given)
- Sucrose/Maltose/alpha,alpha-Trehalose is linked to LY180_06710 [msmX] (relation type not given)
- alpha,alpha-Trehalose/Maltose is linked to LY180_21195 [malK] (relation type not given)
- Cellobiose is linked to LY180_06710 [msmX] (relation type not given)
- alpha-1,5-L-Arabinobiose/alpha-1,5-L-Arabinotriose/alpha-1,5-L-Arabinotetraose is linked to LY180_06710 [msmX] (relation type not given)
- Chitobiose is linked to LY180_06710 [msmX] (relation type not given)
- Phospholipid is linked to the complex of LY180_16500 [mlaF] + LY180_16495 [mlaE] + LY180_16485 [mlaC] + LY180_16490 [mlaD] + LY180_16480 [mlaB] (relation type not given)
- D-Glucose/D-Mannose is linked to LY180_06710 [msmX] (relation type not given)
- L-Arabinose is linked to the complex of araG + araH + LY180_09870 [araF] (relation type not given)
- Methyl beta-D-galactoside is linked to the complex of LY180_11235 [mglA] + mglC + LY180_11240 [mglB] (relation type not given)
- D-Xylose is linked to the complex of LY180_18340 [xylG] + LY180_18345 [xylH] + xylF (relation type not given)
- AI-2/D-Ribose/D-Xylose is linked to the complex of LY180_19440 [rbsA] + LY180_19445 [rbsC] (relation type not given)
- D-Galactofuranose is linked to the complex of LY180_22205 [ytfQ] + LY180_22210 [ytfR] + LY180_22215 [ytfT]/LY180_22220 [ytfT] (relation type not given)
- D-Allose is linked to LY180_21475 [alsB] (relation type not given)

## Genes
- LY180_12475: thiosulfate transporter subunit [K02048]
- LY180_20545: sulfate transporter subunit [K23163]
- LY180_12470: sulfate/thiosulfate transporter subunit [K02046]
- cysW (LY180_12465): sulfate/thiosulfate transporter permease subunit [K02047]
- LY180_12460: sulfate ABC transporter ATP-binding protein [K02045; EC 7.3.2.3]
- tauA (LY180_02210): taurine ABC transporter substrate-binding protein [K15551]
- LY180_02220: taurine ABC transporter permease [K15552]
- ssuB (LY180_02215): aliphatic sulfonate ABC transporter ATP-binding protein [K10831; EC 7.6.2.7]
- LY180_04920: sulfonate ABC transporter substrate-binding protein [K15553]
- ssuC (LY180_04910): sulfonate ABC transporter [K15554]
- potA (LY180_04905): putrescine/spermidine ABC transporter ATPase [K15555; EC 7.6.2.14]
- modA (LY180_04020): molybdenum ABC transporter substrate-binding protein [K02020]
- modB (LY180_04025): molybdate ABC transporter permease [K02018]
- modC (LY180_04030): molybdate ABC transporter ATP-binding protein [K02017; EC 7.3.2.5]
- LY180_04005: molybdenum ABC transporter ATP-binding protein [K05776]
- tbpA (LY180_00335): thiamine ABC transporter substrate-binding protein [K02064]
- thiP (LY180_00330): thiamine transporter membrane protein [K02063]
- ssuB (LY180_00325): aliphatic sulfonate ABC transporter ATP-binding protein [K02062; EC 7.6.2.15]
- potD (LY180_05820): putrescine/spermidine ABC transporter substrate-binding protein [K11069]
- potC (LY180_05825): putrescine/spermidine ABC transporter permease [K11070]
- potB (LY180_05830): putrescine/spermidine ABC transporter permease [K11071]
- potA (LY180_05835): putrescine/spermidine ABC transporter ATPase [K11072; EC 7.6.2.11]
- LY180_04495: putrescine/spermidine ABC transporter substrate-binding protein [K11073]
- LY180_04510: putrescine/spermidine ABC transporter permease [K11074]
- LY180_04505: putrescine/spermidine ABC transporter permease [K11075]
- potA (LY180_04500): putrescine/spermidine ABC transporter ATPase [K11076; EC 7.6.2.16]
- proX (LY180_13570): glycine/betaine ABC transporter substrate-binding protein [K02002]
- LY180_13565: glycine betaine transporter membrane protein [K02001]
- LY180_13560: glycine/betaine ABC transporter ATP-binding protein [K02000; EC 7.6.2.9]
- LY180_11145: osmoprotectant uptake system substrate-binding protein [K05845]
- LY180_11130: osmoprotectant uptake system permease [K05846]
- LY180_11140: osmoprotectant uptake system permease [K05846]
- LY180_11135: glycine/betaine ABC transporter ATP-binding protein [K05847; EC 7.6.2.9]
- malE (LY180_21185): sugar ABC transporter substrate-binding protein [K10108]
- malF (LY180_21180): maltose transporter membrane protein [K10109]
- malG (LY180_21175): maltose transporter permease [K10110]
- LY180_21195: sugar ABC transporter ATP-binding protein [K10111; EC 7.5.2.-]
- LY180_06710: sugar ABC transporter ATP-binding protein [K10112; EC 7.5.2.-]
- LY180_13070: sugar ABC transporter substrate-binding protein [K23545]
- LY180_13060: sugar ABC transporter permease [K23546]
- LY180_13065: heme ABC transporter ATP-binding protein [K23547]
- LY180_16485: organic solvent ABC transporter substrate-binding protein [K07323]
- LY180_16490: phospholipid ABC transporter substrate-binding protein [K02067]
- LY180_16495: ABC transporter permease [K02066]
- LY180_16480: phospholipid ABC transporter substrate-binding protein [K07122]
- LY180_16500: organic solvent ABC transporter ATP-binding protein [K02065]
- LY180_19445: ABC transporter permease [K10440]
- LY180_19440: D-ribose transporter ATP binding protein [K10441; EC 7.5.2.7]
- LY180_19435: D-ribose pyranase [K06726; EC 5.4.99.62]
- LY180_09870: arabinose ABC transporter substrate-binding protein [K10537]
- araH (LY180_09860): arabinose ABC transporter permease [K10538]
- araG (LY180_09865): arabinose ABC transporter ATP-binding protein [K10539; EC 7.5.2.12]
- LY180_22205: sugar ABC transporter substrate-binding protein [K23508]
- LY180_22215: sugar ABC transporter permease [K23509]
- LY180_22220: sugar ABC transporter permease [K23509]
- LY180_22210: sugar ABC transporter ATP-binding protein [K10820; EC 7.5.2.9]
- LY180_11240: methyl-galactoside ABC transporter substrate-binding protein [K10540]
- mglC (LY180_11230): beta-methylgalactoside transporter [K10541]
- LY180_11235: D-ribose transporter ATP binding protein [K10542; EC 7.5.2.11]
- xylF (LY180_18335): xylose ABC transporter substrate-binding protein [K10543]
- LY180_18345: xylose ABC transporter permease [K10544]
- LY180_18340: xylose ABC transporter ATP-binding protein [K10545; EC 7.5.2.10]
- LY180_21475: cytochrome [K10549]

## Compounds on the reference map, across all species
Orthophosphate; L-Glutamate; D-Glucose; Heme; Manganese; Glycine; Zinc cation; L-Alanine; L-Lysine; L-Aspartate; Glutathione; Sulfate; L-Arginine; L-Glutamine; L-Serine; Copper; L-Ornithine; L-Phenylalanine; Urea; Nitrite; Sucrose; sn-Glycerol 3-phosphate; D-Fructose; Oligopeptide; Dipeptide; Choline; Glycerol; Biotin; D-Ribose; L-Leucine; Putrescine; L-Histidine; myo-Inositol; N-Acetyl-D-glucosamine; L-Proline; L-Amino acid; D-Mannose; Cobalt ion; D-Xylose; L-Valine; Cellobiose; L-Threonine; Maltose; Adenosine; Lactose; Nitrate; Taurine; Riboflavin; L-Arabinose; HCO3-; Nickel; Inosine; Uridine; Spermidine; Thiosulfate; Deoxyguanosine; D-Galacturonate; Lipopolysaccharide; Thiamine; Xylitol; Guanosine; Mannitol; L-Isoleucine; 5-Aminolevulinate; Pectate; Cytidine; Carnitine; L-Cystine; Raffinose; Erythritol; Deoxyuridine; Deoxyadenosine; Betaine; D-Sorbitol; D-Methionine; Phospholipid; Deoxycytidine; Choline sulfate; Cyclomaltodextrin; alpha,alpha-Trehalose; Orthophosphoric monoester; Hydroxyproline; Inositol 1-phosphate; 4-Trimethylammoniobutanoate; 4-Amino-5-hydroxymethyl-2-methylpyrimidine; Sodium cation; Cyanate; D-Allose; Phthalate; Xylobiose; Bacitracin; Chitobiose; Nopaline; D-Rhamnose; Xanthosine; Lipoprotein; Maltotriose; Maltodextrin; Oleandomycin; Isomaltotriose; Digalacturonate; 2-Aminoethylphosphonate; Galactose oligosaccharide; Methyl beta-D-galactoside; (E)-4-(Trimethylammonio)but-2-enoate; Octopine; Ciprofloxacin; Melibiose; Deoxyinosine; Vitamin B12; Fe(III)hydroxamate; Fe(III)dicitrate; Fe-enterobactin; Molybdate; Norfloxacin; Capsular polysaccharide; Lipo-oligosaccharide; Teichoic acid; Hemine; Sparfloxacin; Moxifloxacin; Polymyxin B; Colistin sulfate; Fe2+; Fe3+; Alkanesulfonate; Coelichelin; AI-2; Mannopine; Nickel(2+); N-Formyl-4-amino-5-aminomethyl-2-methylpyrimidine; alpha-1,5-L-Arabinobiose; alpha-1,5-L-Arabinotriose; alpha-1,5-L-Arabinotetraose; Aldotetraouronic acid; Tungstate; D-Galactofuranose; S-Methyl-L-cysteine; Maltotetraose
